# Mismatch repair - Helicobacter pylori PeCan4
KEGG pathway hpc03430
Organism: Helicobacter pylori PeCan4 (Prokaryotes > Bacteria > Campylobacterota > Helicobacter)
Derived from the reference map by orthology, which does not show that the pathway is active here.
Class: Genetic Information Processing > Replication and repair

DNA mismatch repair (MMR) is a highly conserved biological pathway that plays a key role in maintaining genomic stability. MMR corrects DNA mismatches generated during DNA replication, thereby preventing mutations from becoming permanent in dividing cells. MMR also suppresses homologous recombination and was recently shown to play a role in DNA damage signaling. Defects in MMR are associated with genome-wide instability, predisposition to certain types of cancer including HNPCC, resistance to certain chemotherapeutic agents, and abnormalities in meiosis and sterility in mammalian systems. The Escherichia coli MMR pathway has been extensively studied and is well characterized. In E. coli, the mismatch-activated MutS-MutL-ATP complex licenses MutH to incise the nearest unmethylated GATC sequence. UvrD and an exonuclease generate a gap. This gap is filled by pol III and DNA ligase. The GATC sites are then methylated by Dam. Several human MMR proteins have been identified based on their homology to E. coli MMR proteins. These include human homologs of MutS and MutL. Although E. coli MutS and MutL proteins are homodimers, human MutS and MutL homologs are heterodimers. The role of hemimethylated dGATC sites as a signal for strand discrimination is not conserved from E. coli to human. Human MMR is presumed to be nick-directed in vivo, and is thought to discriminate daughter and template strands using a strand-specific nick.

Genes:
  HPPC_03135: recombination and DNA strand exchange inhibitor protein [K07456]
  HPPC_04595: rep helicase, single-stranded DNA-dependent ATPase [K03657; EC 5.6.2.4]
  HPPC_07250: DNA helicase II [K03657; EC 5.6.2.4]
  xseA (HPPC_01310): exodeoxyribonuclease VII large subunit [K03601; EC 3.1.11.6]
  HPPC_07270: exodeoxyribonuclease VII small subunit [K03602; EC 3.1.11.6]
  HPPC_01745: single-stranded-DNA specific exonuclease [K07462; EC 3.1.-.-]
  HPPC_06110: single-stranded DNA-binding protein [K03111]
  dnaE (HPPC_07135): DNA polymerase III subunit alpha [K02337; EC 2.7.7.7]
  HPPC_02465: DNA polymerase III subunit beta [K02338; EC 2.7.7.7]
  HPPC_03625: DNA polymerase III subunits gamma and tau [K02343; EC 2.7.7.7]
  HPPC_06125: DNA polymerase III subunit delta [K02340; EC 2.7.7.7]
  HPPC_06015: DNA polymerase III subunit delta' [K02341; EC 2.7.7.7]
  HPPC_07605: DNA polymerase III subunit epsilon [K02342; EC 2.7.7.7]
  ligA (HPPC_03100): NAD-dependent DNA ligase LigA [K01972; EC 6.5.1.2]
  HPPC_02315: type II adenine specific DNA methyltransferase [K06223; EC 2.1.1.72]
